One subsystem of AGORA2 Escherichia coli TA124, a genome-scale metabolic model of Escherichia coli TA124, version 2.01: 20 reactions and 15 genes.

- Maltose + maltotriose => D-glucose + Maltotetraose in the cytosol. Amylomaltase (maltotriose) (EC 2.4.1.25), encoded by ESRG_RS08890.
- Maltose + phosphate <=> beta D-Glucose 1-phosphate + D-glucose in the cytosol. Maltose phosphorylase (EC 2.4.1.8), encoded by ESRG_RS05710 and ESRG_RS05710.
- phosphate + Trehalose <=> beta D-Glucose 1-phosphate + D-glucose in the cytosol. alpha,alpha-Trehalose:orthophosphate beta-D-glucosyltransferase (EC 2.4.1.64), encoded by ESRG_RS05710 and ESRG_RS05710.
- Maltose + Maltotetraose => D-glucose + maltopentaose in the cytosol. Amylomaltase (maltotetraose) (EC 2.4.1.25), encoded by ESRG_RS08890.
- Maltose + maltopentaose => D-glucose + Maltohexaose in the cytosol. Amylomaltase (maltopentaose) (EC 2.4.1.25), encoded by ESRG_RS08890.
- Maltose + Maltohexaose => D-glucose + maltoheptaose in the cytosol. Amylomaltase (maltohexaose) (EC 2.4.1.25), encoded by ESRG_RS08890.
- maltoheptaose + phosphate <=> D-Glucose 1-phosphate + Maltohexaose in the cytosol. Maltodextrin phosphorylase (maltoheptaose) (EC 2.4.1.1), encoded by ESRG_RS08885.
- maltopentaose + phosphate <=> D-Glucose 1-phosphate + Maltotetraose in the cytosol. Maltodextrin phosphorylase (maltopentaose) (EC 2.4.1.1), encoded by ESRG_RS08885.
- Maltohexaose + phosphate <=> D-Glucose 1-phosphate + maltopentaose in the cytosol. Maltodextrin phosphorylase (maltohexaose) (EC 2.4.1.1), encoded by ESRG_RS08885.
- cellobiose + H2O <=> 2 beta D-glucose in the cytosol. 1,4-beta-D-Glucan glucohydrolase, reversible (EC 3.2.1.21), encoded by ESRG_RS13745.
- ADP alpha-D-glucoside(2-) => ADP + Glycogen + H+ in the cytosol. glycogen synthase (ADPGlc) (EC 2.4.1.21), encoded by ESRG_RS08800.
- Glycogen + phosphate => D-Glucose 1-phosphate in the cytosol. glycogen phosphorylase, encoded by ESRG_RS08885 or ESRG_RS08805.
- H2O + Maltose => 2 D-glucose in the cytosol. Alpha-Glucosidase (EC 3.2.1.20), encoded by ESRG_RS07590.
- H2O + Maltose 6-phosphate => D-Glucose 6-phosphate + D-glucose in the cytosol. maltose-6-phosphate hydrolase (EC 3.2.1.122), encoded by ESRG_RS03780.
- D-Glucose 6-phosphate + UDPglucose => H+ + alpha,alpha-Trehalose 6-phosphate + UDP in the cytosol. alpha,alpha-trehalose-phosphate synthase (UDP-forming) (EC 2.4.1.15), encoded by ESRG_RS11100.
- H2O + alpha,alpha-Trehalose 6-phosphate => D-Glucose 6-phosphate + D-glucose in the cytosol. trehalose-6-phosphate hydrolase (EC 3.2.1.93), encoded by ESRG_RS02115.
- H2O + alpha,alpha-Trehalose 6-phosphate => phosphate + Trehalose in the cytosol. trehalose-phosphatase (EC 3.1.3.12), encoded by ESRG_RS11105.
- H2O + Trehalose => 2 D-glucose in the cytosol. Alpha, Alpha-Trehalase (EC 3.2.1.28), encoded by ESRG_RS16240 or ESRG_RS06895.
- Acetyl-CoA + Maltose <=> Acetyl-maltose + CoA in the cytosol. maltose O-acetyltransferase (EC 2.3.1.79), encoded by ESRG_RS07310.
- H2O + UDPglucose => D-Glucose 1-phosphate + 2 H+ + UMP in the cytosol. UDPglucose Pyrophosphohydrolase (EC 3.6.1.45, 3.6.1.8, 3.6.1.9), encoded by ESRG_RS07205.

Genes: ESRG_RS08890, ESRG_RS13745, ESRG_RS08885, ESRG_RS08805, ESRG_RS08800, ESRG_RS07590, ESRG_RS03780, ESRG_RS07310, ESRG_RS05710, ESRG_RS02115, ESRG_RS11105, ESRG_RS11100, ESRG_RS16240, ESRG_RS06895, ESRG_RS07205

Subsystem: Starch and sucrose metabolism